lane122s000519_bin.1.s (franciscozorrilla/soil_auxo): genome-scale metabolic model of an organism or community that the file does not name
File lane122s000519_bin.1.s.xml in the GitHub repository franciscozorrilla/soil_auxo.
Description: This model was built with CarveMe version 1.5.1

The model has 1563 reactions, 1067 metabolites and 864 genes. Metabolites by compartment: cytosol 724, extracellular space 187, periplasm 156.
The model file names no subsystems; reactions are grouped by the subsystem or pathway that their identifiers have in BiGG, VMH, KEGG or MetaCyc, so a group may be only a fragment of its pathway.

Subsystems (reactions, genes):
- Exchange and demand reactions: 186, 0
- Transport: 129, 132
- Transport, Inner Membrane: 123, 71
- Alternate Carbon Metabolism: 101, 66
- Nucleotide Salvage Pathway: 84, 40
- Cofactor and Prosthetic Group Biosynthesis: 83, 79
- Transport, Outer Membrane Porin: 75, 1
- Glycerophospholipid metabolism: 51, 9
- Cell Envelope Biosynthesis: 40, 26
- Membrane Lipid Metabolism: 38, 24
- Inorganic Ion Transport and Metabolism: 32, 17
- Transport, extracellular: 31, 45
- Arginine and proline metabolism: 29, 33
- Amino acids and related molecules: 27, 23
- Murein Recycling: 25, 13
- Methionine Metabolism: 24, 16
- Purine and Pyrimidine Biosynthesis: 23, 24
- Tyrosine, Tryptophan, and Phenylalanine Metabolism: 21, 24
- Valine, leucine, and isoleucine metabolism: 19, 18
- Glycolysis / Gluconeogenesis: 18, 25
- Oxidative Phosphorylation: 16, 15
- Transport, Outer Membrane: 14, 1
- Nucleotides and nucleic acids: 14, 9
- Cysteine Metabolism: 13, 14
- Carbohydrates and related molecules: 13, 11
- Lipids: 12, 18
- Pyruvate metabolism: 12, 13
- Folate Metabolism: 11, 13
- Threonine and Lysine Metabolism: 11, 14
- Glycine and Serine Metabolism: 11, 14
- Pentose phosphate pathway: 10, 12
- Fatty Acid Metabolism: 10, 1
- Murein Biosynthesis: 10, 8
- Amino Acid Metabolism: 9, 1
- Nitrogen metabolism: 9, 5
- Histidine metabolism: 9, 9
- Citric Acid Cycle: 8, 13
- Alanine and Aspartate Metabolism: 8, 9
- Valine, leucine and isoleucine degradation: 8, 12
- Phosphate and sulfur: 8, 3
- Vitamins and Cofactor Biosynthesis: 7, 4
- Aromatic Compound degradation: 7, 4
- 4 hydroxyphenylacetate catabolism: 6, 5
- Coenzymes and prosthetic groups: 6, 7
- Lysine metabolism: 6, 1
- Membrane bioenergetics: 6, 12
- Methylglyoxal Metabolism: 5, 4
- Fatty Acid Degradation: 5, 8
- Nucleotide Metabolism: 5, 4
- Glutamate metabolism: 5, 9
- Anaplerotic Reactions: 5, 6
- Central Metabolism: 4, 5
- Purine metabolism: 4, 4
- Pyrimidine metabolism: 4, 3
- Fatty acid synthesis: 4, 11
- Glyoxylate Metabolism: 4, 3
- Cofactor and Prosthetic Group Metabolism: 4, 3
- Propanoate metabolism: 3, 3
- Glycerolipid metabolism: 3, 4
- Glycine, serine and threonine metabolism: 3, 5
- Cell Envelope Biosynthesis, Cellulose Metabolism: 3, 0
- Butanoate metabolism: 3, 2
- Energy Metabolism: 3, 5
- Reactions with no subsystem: 3, 0
- Fatty acid activation: 3, 3
- Starch and sucrose metabolism: 3, 1
- Glyoxylate and dicarboxylate metabolism: 3, 3
- Ubiquinone and other terpenoid-quinone biosynthesis: 2, 0
- Fructose and mannose metabolism: 2, 1
- Nucleotides: 2, 1
- 1 2 Propanediol Catabolism: 2, 3
- Sulfur metabolism: 2, 1
- ATP-driven transport: 2, 8
- Transport of unknown mechanism: 2, 0
- ROS Detoxification: 2, 5
- Other Amino Acid Metabolism: 2, 2
- Folate biosynthesis: 2, 2
- Phenylacetyl-CoA pathway: 2, 3
- Riboflavin metabolism: 2, 3
- Alternate Carbon, Ascorbate and Aldarate Metabolism: 2, 0
- Alternate Carbon and Nitrogen source, Amines and Polyamines Metabolism: 2, 0
- Carbohydrate Metabolism: 2, 1
- Tyrosine metabolism: 2, 4
- NAD Metabolism: 2, 3
- Biomass and maintenance functions: 2, 2
- Thiamine metabolism: 2, 2
- Complex Alcohol Metabolism: 1, 1
- Benzoate degradation: 1, 1
- Alternate Carbon, Butanediol Metabolism: 1, 3
- Vitamins & Cofactor Biosynthesis: 1, 0
- Purine metabolism (De novo): 1, 2
- Redox Metabolism: 1, 1
- Lysine degradation: 1, 0
- Phenylalanine, tyrosine and tryptophan biosynthesis: 1, 2
- ARG transport: 1, 0
- Methane metabolism: 1, 4
- Iron uptake and metabolism: 1, 0
- One carbon pool by folate: 1, 1
- Vitamin B12 and protoheme metabolism: 1, 0
- Putative Transporters: 1, 0
- Calvin cycle/Pentose phosphate pathway: 1, 1
- Glutathione metabolism: 1, 1
- Terpenoid backbone biosynthesis: 1, 1
- Fatty acid elongation: 1, 7
- Channel-type facilitator: 1, 6
- Alternate Carbon: 1, 0
- Cysteine and methionine metabolism: 1, 0
- Inositol Metabolism: 1, 1
- Nicotinate and nicotinamide metabolism: 1, 1
- Aromatic Acid Breakdown: 1, 2
- TCA cycle: 1, 3
- Phenylalanine metabolism: 1, 2
- Aromatic Compounds Degradation, Phenylacetyl CoA Catabolom: 1, 1
- Glycogen and sucrose metabolism: 1, 0
- Oxidoreduction of electron transfer metabolites: 1, 1
- Transport, solvent extrusion: 1, 0
- Tryptophan metabolism: 1, 1
- Aminosugar metabolism: 1, 1
- UREA CYCLE: 1, 4

Biomass reaction Biomass reaction: 0.000223 10-Formyltetrahydrofolate + 0.513689 L-Alanine + 0.000223 S-Adenosyl-L-methionine + 0.295792 L-Arginine + 0.241055 L-Asparagine + 0.241055 L-Aspartate + 54.1248 ATP + 0.005205 Calcium + 0.005205 Chloride + 0.000576 Coenzyme A + 0.0001 Co2+ + 0.133508 CTP + 0.000709 Copper + 0.09158 L-Cysteine + 0.026166 DATP + 0.027017 DCTP + 0.027017 DGTP + 0.026166 DTTP + 0.000223 Flavin adenine dinucleotide oxidized + 0.006715 Fe2+ + 0.007808 Iron (Fe3+) + 0.26316 L-Glutamine + 0.26316 L-Glutamate + 0.612638 Glycine + 0.215096 GTP + 48.6015 H2O + 0.094738 L-Histidine + 0.290529 L-Isoleucine + 0.195193 Potassium + 0.450531 L-Leucine + 0.343161 L-Lysine + 0.153686 L-Methionine + 0.008675 Magnesium + 0.000223 5,10-Methylenetetrahydrofolate + 0.000691 Manganese + 0.0001 Menaquinol 8 + 0.001831 Nicotinamide adenine dinucleotide + 0.000447 Nicotinamide adenine dinucleotide phosphate + 0.185265 L-Phenylalanine + 0.221055 L-Proline + 0.000223 Pyridoxal 5'-phosphate + 0.000223 Riboflavin C17H20N4O6 + 0.215792 L-Serine + 0.004338 Sulfate + 0.000223 5,6,7,8-Tetrahydrofolate + 0.000223 Thiamine diphosphate + 0.253687 L-Threonine + 0.056843 L-Tryptophan + 0.137896 L-Tyrosine + 0.1 Undecaprenyl-diphospho-N-acetylmuramoyl-(N-acetylglucosamine)-L-ala-D-glu-meso-2,6-diaminopimeloyl-D-ala-D-ala + 0.144104 UTP + 0.423162 L-Valine + 0.000341 Zinc => 53.95 ADP + 53.95 H+ + 53.9457 Phosphate + 0.773903 Diphosphate